Organism: Saccharomyces cerevisiae S288C
Source: YMDB

## Proteins
Probable 1-acyl-sn-glycerol-3-phosphate acyltransferase (SLC1, YDL052C, P33333); Glycerol-3-phosphate O-acyltransferase 1 (GPT1, YBL011W, P32784); Glycerol-3-phosphate O-acyltransferase 2 (GPT2, YKR067W, P36148); Lysophospholipid acyltransferase (ALE1, YOR175C, Q08548); CDP-diacylglycerol--glycerol-3-phosphate 3-phosphatidyltransferase (PGS1, YCL004W, P25578); Phosphatidate cytidylyltransferase (CDS1, YBR029C, P38221); Cardiolipin synthase (CRD1, YDL142C, Q07560); Lipase 5 (TGL5, YOR081C, Q12043); Lipase 4 (TGL4, YKR089C, P36165); Phosphatidylglycerophosphatase GEP4, mitochondrial (GEP4, YHR100C, P38812); Taz1p (N1NWI7); Cld1p (N1P9W4); Mitochondrial distribution and morphology protein 35 (MDM35, YKL053C-A, O60200); Mitochondrial distribution and morphology protein 10 (MDM10, YAL010C, P18409); Maintenance of mitochondrial morphology protein 1 (MMM1, YLL006W, P41800); Mitochondrial distribution and morphology protein 34 (MDM34, YGL219C, P53083); Phosphatidate cytidylyltransferase, mitochondrial (TAM41, YGR046W, P53230); Protein UPS1, mitochondrial (UPS1, YLR193C, Q05776); Lysophosphatidic acid:oleoyl-CoA acyltransferase 1 (LOA1, YPR139C, Q06508); Mitochondrial distribution and morphology protein 12 (MDM12, YOL009C, Q92328)

## Metabolites
Coenzyme A; Glycerol 3-phosphate; Pyrophosphate; LPA(16:0/0:0); Cytidine triphosphate; Palmityl-CoA; Dihydroxyacetone phosphate; Cytidine monophosphate; NADPH; NADP; hexadec-2-enoyl-CoA; palmitoyl-CoA; hydron; water; phosphate; PA(16:0/16:1(9Z)); CL(10:0/14:0/15:0/27:1(9Z)); 1-MLCL(0:0/16:0/16:0/16:0); 2-MLCL(16:0/16:0/16:0/0:0); CDP-DG(10:0/14:0); CDP-DG(15:0/27:1(9Z)); PA(10:0/14:0); PGP(16:0/16:0); PG(16:0/16:0); Glycerone phosphate

## Reactions of these enzymes among the pathway's metabolites
1. PA(10:0/14:0) + Hydrogen Ion + Cytidine triphosphate => Pyrophosphate + CDP-DG(10:0/14:0); enzyme: Phosphatidate cytidylyltransferase (CDS1), Phosphatidate cytidylyltransferase, mitochondrial (TAM41)
2. CDP-DG(10:0/14:0) + Glycerol 3-phosphate => PGP(16:0/16:0) + Hydrogen Ion + Cytidine monophosphate; enzyme: CDP-diacylglycerol--glycerol-3-phosphate 3-phosphatidyltransferase (PGS1)
3. PGP(16:0/16:0) + water => phosphate + PG(16:0/16:0); enzyme: Phosphatidylglycerophosphatase GEP4, mitochondrial (GEP4)
4. PG(16:0/16:0) + CDP-DG(15:0/27:1(9Z)) => Cytidine monophosphate + Hydrogen Ion + CL(10:0/14:0/15:0/27:1(9Z)); enzyme: Cardiolipin synthase (CRD1)
5. CL(10:0/14:0/15:0/27:1(9Z)) => 1-MLCL(0:0/16:0/16:0/16:0); enzyme: Cld1p (N1P9W4)
6. 2-MLCL(16:0/16:0/16:0/0:0) => CL(10:0/14:0/15:0/27:1(9Z)); enzyme: Taz1p (N1NWI7)

Pathway: Cardiolipin Biosynthesis CL(10:0/14:0/15:0/27:1(9Z)) (PW004062)